Glycine, serine and threonine metabolism in Escherichia coli O127:H6 (strain E2348/69 / EPEC)
Subsystem of Path2Models BMID000000140531, a genome-scale metabolic model of Escherichia coli O127:H6 (strain E2348/69 / EPEC). It holds 36 reactions and 63 genes.
The model assigns no subsystems; reactions are grouped by the KEGG pathway of their KEGG reaction, so a group may be only a fragment of its pathway. Arrows are two-way because the pipeline did not curate directions.

reaction | equation | compartment | EC | gene rule | PMID
MNXR861_i: ATP:L-aspartate 4-phosphotransferase | ATP + L-aspartate(1-) ⇌ 4-phosphonato-L-aspartic acid(2-) + ADP | intracellular | 2.7.2.4 | E2348C_0002 or E2348C_4244 or E2348C_4339 or MetaCyc_GJAO_2_MONOMER or MetaCyc_GJAO_4405_MONOMER or MetaCyc_GJAO_4517_MONOMER | -
MNXR832_i: L-Aspartate-4-semialdehyde:NADP+ oxidoreductase (phosphorylating) | H(+) + 4-phosphonato-L-aspartic acid(2-) + NADPH ⇌ L-aspartate 4-semialdehyde + NADP(+) + phosphate | intracellular | 1.2.1.11 | E2348C_3679 or MetaCyc_GJAO_3815_MONOMER | -
MNXR3044_i: L-Homoserine:NAD+ oxidoreductase | H(+) + NADH(2-) + L-aspartate 4-semialdehyde ⇌ L-homoserine zwitterion + NAD(+) | intracellular | 1.1.1.3 | E2348C_0002 or E2348C_4244 | -
MNXR3047_i: ATP:L-homoserine O-phosphotransferase | H(+) + O-phosphonato-L-homoserine(2-) + ADP ⇌ ATP + L-homoserine zwitterion | intracellular | 2.7.1.39 | E2348C_0003 or MetaCyc_GJAO_3_MONOMER | -
MNXR3045_i: L-homoserine:NADP+ oxidoreductase | H(+) + L-aspartate 4-semialdehyde + NADPH ⇌ L-homoserine zwitterion + NADP(+) | intracellular | 1.1.1.3 | E2348C_0002 or E2348C_4244 or MetaCyc_GJAO_2_MONOMER or MetaCyc_GJAO_4405_MONOMER | -
MNXR947_i: p-Cumic alcohol:NADP+ oxidoreductase | H2O + betaine aldehyde + NADP(+) ⇌ 2 H(+) + betaine + NADPH | intracellular | 1.2.1.8 | E2348C_0274 | -
MNXR946_i: p-cumic alcohol:NAD+ oxidoreductase | H2O + betaine aldehyde + NAD(+) ⇌ 2 H(+) + NADH(2-) + betaine | intracellular | 1.2.1.3, 1.2.1.8 | E2348C_0274 or MetaCyc_GJAO_286_MONOMER | -
MNXR949_i: Trimethylaminoacetate:L-homosysteine S-methyltransferase | homocysteine zwitterion + betaine ⇌ N,N-dimethylglycine zwitterion + L-methionine zwitterion | intracellular | 2.1.1.5 | E2348C_4130 or E2348C_4321 | -
MNXR4184_i: 3-Phospho-D-glycerate:NAD+ 2-oxidoreductase | H(+) + NADH(2-) + 3-phospho-hydroxypyruvate ⇌ 3-phospho-D-glycerate + NAD(+) | intracellular | 1.1.1.95 | E2348C_3081 or E2348C_3164 or MetaCyc_GJAO_3281_MONOMER | -
MNXR4195_i: 2-Phospho-D-glycerate 2,3-phosphomutase | 3-phospho-D-glycerate ⇌ 2-phospho-D-glycerate | intracellular | 5.4.2.1, 5.4.2.4 | E2348C_0632 or E2348C_3861 or MetaCyc_GJAO_662_MONOMER or MetaCyc_GJAO_4002_MONOMER | -
MNXR2757_i: ATP:(R)-glycerate 2-phosphotransferase | H(+) + 2-phospho-D-glycerate + ADP ⇌ D-glycerate + ATP | intracellular | 2.7.1.165, 2.7.1.31 | MetaCyc_GJAO_461_MONOMER or MetaCyc_GJAO_3534_MONOMER | -
MNXR2756_i: ATP:(R)-glycerate 3-phosphotransferase | H(+) + 3-phospho-D-glycerate + ADP ⇌ D-glycerate + ATP | intracellular | 2.7.1.31 | E2348C_0447 or E2348C_3410 or MetaCyc_GJAO_461_MONOMER or MetaCyc_GJAO_3534_MONOMER | -
MNXR2769_i: D-Glycerate:NAD+ 2-oxidoreductase | H(+) + NADH(2-) + 3-hydroxypyruvate ⇌ D-glycerate + NAD(+) | intracellular | 1.1.1.26, 1.1.1.29, 1.1.1.79, 1.1.1.81 | E2348C_1123 | -
MNXR3016_i: D-Glycerate:NADP+ 2-oxidoreductase | H(+) + 3-hydroxypyruvate + NADPH ⇌ D-glycerate + NADP(+) | intracellular | 1.1.1.79, 1.1.1.81, 1.1.1.92 | E2348C_1123 | -
MNXR18214_i: R08558 | H(+) + betaine aldehyde + NADPH ⇌ NADP(+) + choline | intracellular | 1.1.1.-, 1.1.1.1 | E2348C_0273 | -
MNXR56289_i: choline:acceptor 1-oxidoreductase | choline + an oxidized electron acceptor ⇌ AH2 + betaine aldehyde | intracellular | 1.1.99.1 | E2348C_0273 or MetaCyc_GJAO_285_MONOMER | -
MNXR1151_i: R08557 | H(+) + NADH(2-) + betaine aldehyde ⇌ NAD(+) + choline | intracellular | 1.1.1.-, 1.1.1.1, 1.1.99.1 | E2348C_0273 or MetaCyc_GJAO_285_MONOMER | -
MNXR5057_i: L-threonine:NAD+ oxidoreductase | 2 H(+) + NADH(2-) + L-2-amino-3-oxobutanoate ⇌ L-threonine zwitterion + NAD(+) | intracellular | 1.1.1.103 | E2348C_3865 or MetaCyc_GJAO_4006_MONOMER | -
MNXR2572_i: dihydrolipoylprotein:NAD+ oxidoreductase | H(+) + NADH(2-) + lipoylprotein ⇌ dihydrolipoylprotein + NAD(+) | intracellular | 1.8.1.4 | E2348C_0119 or E2348C_4372 | -
MNXR55550_i: S-aminomethyldihydrolipoylprotein:(6S)-tetrahydrofolate aminomethyltransferase (ammonia-forming) | NH4(+) + dihydrolipoylprotein + (6R)-5,10-methylenetetrahydrofolate ⇌ (6S)-5,6,7,8-tetrahydrofolate + S(8)-aminomethyldihydrolipoylprotein | intracellular | 2.1.2.10 | E2348C_3157 or E2348C_2828 | -
MNXR55549_i: glycine:lipoylprotein oxidoreductase (decarboxylating and acceptor-aminomethylating) | CO(2) + S(8)-aminomethyldihydrolipoylprotein ⇌ glycine + lipoylprotein | intracellular | 1.4.4.2 | E2348C_3155 | -
MNXR5056_i: L-Allothreonine acetaldehyde-lyase | glycine + acetaldehyde ⇌ L-allothreonine zwitterion | intracellular | 4.1.2.48, 4.1.2.49, 4.1.2.5 | E2348C_0867 | -
MNXR2619_i: 5,10-Methylenetetrahydrofolate:glycine hydroxymethyltransferase | (6R)-5,10-methylenetetrahydrofolate + H2O + glycine ⇌ L-serine + (6S)-5,6,7,8-tetrahydrofolate | intracellular | 2.1.2.1 | E2348C_2828 or E2348C_3157 or MetaCyc_GJAO_899_MONOMER or MetaCyc_GJAO_2919_MONOMER | -
MNXR4486_i: O-phospho-L-serine phosphohydrolase | H2O + O-phospho-L-serine ⇌ L-serine + phosphate | intracellular | 3.1.3.2, 3.1.3.26, 3.1.3.3, 3.1.3.8 | E2348C_4686 or MetaCyc_GJAO_4874_MONOMER | -
MNXR4812_i: L-serine ammonia-lyase | NH4(+) + pyruvate ⇌ L-serine | intracellular | 4.2.1.13, 4.3.1.15, 4.3.1.17, 4.3.1.19 | E2348C_1937 or E2348C_3064 or E2348C_3402 or E2348C_3407 or E2348C_4074 or MetaCyc_GJAO_1996_MONOMER or MetaCyc_GJAO_3171_MONOMER or MetaCyc_GJAO_3525_MONOMER | -
MNXR58187_i: CDP-diacylglycerol:L-serine 3-phosphatidyltransferase | H(+) + CMP + 3-sn-phosphatidyl-L-serine ⇌ a CDP-diacylglycerol + L-serine | intracellular | 2.7.8.8 | E2348C_2862 or MetaCyc_GJAO_2956_MONOMER | -
MNXR5139_i: L-serine hydro-lyase [adding 1-C-(indol-3-yl)glycerol 3-phosphate; L-tryptophan and glyceraldehyde-3-phosphate-forming] | H2O + D-glyceraldehyde 3-phosphate + L-tryptophan zwitterion ⇌ L-serine + (1S,2R)-1-C-(indol-3-yl)glycerol 3-phosphate(2-) | intracellular | 4.2.1.20 | E2348C_1450 or E2348C_1451 or MetaCyc_GJAO_1499_MONOMER | -
MNXR5465_i: L-Serine:glyoxylate aminotransferase | L-serine + glyoxylate ⇌ glycine + 3-hydroxypyruvate | intracellular | 2.6.1.45 | E2348C_2828 | -
MNXR5055_i: L-threonine acetaldehyde-lyase (glycine-forming) | glycine + acetaldehyde ⇌ L-threonine zwitterion | intracellular | 4.1.2.48, 4.1.2.5 | E2348C_0867 or MetaCyc_GJAO_899_MONOMER | -
MNXR5058_i: L-threonine ammonia-lyase (2-oxobutanoate-forming) | NH4(+) + 2-oxobutanoate ⇌ L-threonine zwitterion | intracellular | 4.3.1.19 | E2348C_3407 or E2348C_4074 or MetaCyc_GJAO_3525_MONOMER or MetaCyc_GJAO_3530_MONOMER or MetaCyc_GJAO_4223_MONOMER | -
MNXR5064_i: O-phospho-L-homoserine phosphate-lyase (adding water;L-threonine-forming) | O-phosphonato-L-homoserine(2-) + H2O ⇌ L-threonine zwitterion + phosphate | intracellular | 4.2.3.1, 4.2.99.2 | E2348C_0004 or MetaCyc_GJAO_4_MONOMER | -
MNXR2743_i: Acetyl-CoA:glycine C-acetyltransferase | H(+) + CoA + L-2-amino-3-oxobutanoate ⇌ acetyl-CoA(4-) + glycine | intracellular | 2.3.1.29, 2.3.1.37 | E2348C_3866 or MetaCyc_GJAO_4007_MONOMER | -
MNXR1363_i: L-serine hydro-lyase (adding homocysteine; L-cystathionine-forming) | H2O + L-cystathionine dizwitterion ⇌ homocysteine zwitterion + L-serine | intracellular | 4.2.1.22 | MetaCyc_GJAO_2688_MONOMER or MetaCyc_GJAO_2694_MONOMER | -
MNXR32268_i: 3-Phosphoserine:2-oxoglutarate aminotransferase | 2-oxoglutarate + O-phospho-L-serine ⇌ 3-phospho-hydroxypyruvate + L-glutamate | intracellular | 2.6.1.52 | E2348C_0900 or MetaCyc_GJAO_933_MONOMER | -
MNXR1358_i: L-cystathionine cysteine-lyase (deaminating; 2-oxobutanoate-forming) | H2O + L-cystathionine dizwitterion ⇌ NH4(+) + 2-oxobutanoate + L-cysteine zwitterion | intracellular | 4.4.1.1 | MetaCyc_GJAO_2688_MONOMER | -
MNXR314_i: aminoacetone:oxygen oxidoreductase(deaminating) | NH4(+) + hydrogen peroxide + methylglyoxal ⇌ ammonioacetone + H2O + dioxygen | intracellular | 1.4.3.21, 1.4.3.4 | - | -

Genes: E2348C_0632, E2348C_3861, MetaCyc_GJAO_662_MONOMER, MetaCyc_GJAO_4002_MONOMER, E2348C_0273, MetaCyc_GJAO_285_MONOMER, E2348C_0274, MetaCyc_GJAO_286_MONOMER, E2348C_0447, E2348C_3410, MetaCyc_GJAO_461_MONOMER, MetaCyc_GJAO_3534_MONOMER, E2348C_3081, E2348C_3164, MetaCyc_GJAO_3281_MONOMER, E2348C_0867, E2348C_0002, E2348C_4244, E2348C_4339, MetaCyc_GJAO_2_MONOMER, MetaCyc_GJAO_4405_MONOMER, MetaCyc_GJAO_4517_MONOMER, E2348C_0900, MetaCyc_GJAO_933_MONOMER, E2348C_4686, MetaCyc_GJAO_4874_MONOMER, E2348C_2828, E2348C_3157, MetaCyc_GJAO_899_MONOMER, MetaCyc_GJAO_2919_MONOMER, E2348C_3407, E2348C_4074, MetaCyc_GJAO_3525_MONOMER, MetaCyc_GJAO_3530_MONOMER, MetaCyc_GJAO_4223_MONOMER, E2348C_0004, MetaCyc_GJAO_4_MONOMER, E2348C_3865, MetaCyc_GJAO_4006_MONOMER, E2348C_3866, MetaCyc_GJAO_4007_MONOMER, E2348C_3679, MetaCyc_GJAO_3815_MONOMER, E2348C_1937, E2348C_3064, E2348C_3402, MetaCyc_GJAO_1996_MONOMER, MetaCyc_GJAO_3171_MONOMER, E2348C_0003, MetaCyc_GJAO_3_MONOMER, E2348C_3155, E2348C_1123, E2348C_0119, E2348C_4372, E2348C_2862, MetaCyc_GJAO_2956_MONOMER, E2348C_1450, E2348C_1451, MetaCyc_GJAO_1499_MONOMER, E2348C_4130, E2348C_4321, MetaCyc_GJAO_2688_MONOMER, MetaCyc_GJAO_2694_MONOMER